One subsystem of EMBL GEMs Brevibacillus borstelensis AK1, a genome-scale metabolic model of Brevibacillus borstelensis AK1: 3 reactions and 4 genes.
The model file names no subsystems; reactions are grouped by the subsystem or pathway that their identifiers have in BiGG, VMH, KEGG or MetaCyc, so a group may be only a fragment of its pathway.

1. Glycolate oxidase, EC 1.1.3.15
   Glycolate + O2 -> Glyoxylate + Hydrogen peroxide  (cytosol)
   Genes: ACPT9H_RS25450 [WP_003388513_1]

2. Glyoxylate oxidase
   Glyoxylate + H2O + NAD+ -> 2 H+ + NADH + Oxalate  (cytosol)
   Genes: ACPT9H_RS04630 [WP_003389317_1] or adh [WP_003391710_1]

3. Serine-glyoxilate aminotransferase, EC 2.6.1.45
   Glyoxylate + L-Serine <-> Glycine + Hydroxypyruvate  (cytosol)
   Genes: WP_003387146.1

Subsystem: Glyoxylate and dicarboxylate metabolism